GCA_002222615.2 (dienerlab/2026_strain_course): streptorubin B biosynthesis
Organism: an organism or community that the file does not name
77 reactions and 8 genes.

- H+ + NADH + (2E)-Dodecenoyl-[acp] → NAD + Dodecanoyl-ACP in the cytosol. Dodecanoyl-[acyl-carrier protein]:malonyl-CoA C-acyltransferase(decarboxylating, oxoacyl- and enoyl-reducing) (EC 2.3.1.85, 2.3.1.86), encoded by CP022412_2_1114 or CP022412_2_3154 or CP022412_2_421 or CP022412_2_980.
- H+ + Dodecanoyl-ACP + Malonyl-acyl-carrierprotein- → CO2 + 3-oxotetradecanoyl-acp + ACP in the cytosol. dodecanoyl-[acyl-carrier-protein]:malonyl-[acyl-carrier-protein] C-acyltransferase (decarboxylating) (EC 2.3.1.85, 2.3.1.86), encoded by CP022412_2_1114 or CP022412_2_1161 or CP022412_2_2322 or CP022412_2_421 or CP022412_2_848 or CP022412_2_980.
- NADP + HMA ⇌ H+ + NADPH + 3-oxotetradecanoyl-acp in the cytosol. (3R)-3-Hydroxytetradecanoyl-[acyl-carrier-protein]:NADP+ oxidoreductase (EC 2.3.1.85, 2.3.1.86), encoded by CP022412_2_1114 or CP022412_2_421 or CP022412_2_980.
- Acetyl-CoA + ACP ⇌ CoA + Acetyl-ACP in the cytosol. acetyl-CoA:[acyl-carrier-protein] S-acetyltransferase (EC 2.3.1.85, 2.3.1.86), encoded by CP022412_2_1114 or CP022412_2_1161 or CP022412_2_2322 or CP022412_2_421 or CP022412_2_980.
- H+ + Malonyl-acyl-carrierprotein- + Acetyl-ACP → CO2 + Acetoacetyl-ACP + ACP in the cytosol. Acyl-[acyl-carrier-protein]:malonyl-[acyl-carrier-protein] C-acyltransferase (decarboxylating) (EC 2.3.1.85, 2.3.1.86), encoded by CP022412_2_1114 or CP022412_2_1161 or CP022412_2_2322 or CP022412_2_421 or CP022412_2_848 or CP022412_2_980.
- NADP + (R)-3-Hydroxybutanoyl-[acyl-carrier protein] ⇌ H+ + NADPH + Acetoacetyl-ACP in the cytosol. (3R)-3-Hydroxybutanoyl-[acyl-carrier protein]:NADP+ oxidoreductase (EC 2.3.1.85, 2.3.1.86), encoded by CP022412_2_1114 or CP022412_2_421 or CP022412_2_980.
- (R)-3-Hydroxybutanoyl-[acyl-carrier protein] → H2O + But-2-enoyl-[acyl-carrier protein] in the cytosol. (3R)-3-Hydroxybutanoyl-[acyl-carrier-protein] hydro-lyase (EC 4.2.1.59), encoded by CP022412_2_1436.
- H+ + NADH + But-2-enoyl-[acyl-carrier protein] → NAD + Butyryl-ACP in the cytosol. Butyryl-[acyl-carrier protein]:malonyl-CoA C-acyltransferase(decarboxylating, oxoacyl- and enoyl-reducing) (EC 2.3.1.85, 2.3.1.86), encoded by CP022412_2_1114 or CP022412_2_3154 or CP022412_2_421 or CP022412_2_980.
- H+ + Butyryl-ACP + Malonyl-acyl-carrierprotein- → CO2 + 3-Oxohexanoyl-[acp] + ACP in the cytosol. butyryl-[acyl-carrier protein]:malonyl-[acyl-carrier-protein] C-acyltransferase (decarboxylating) (EC 2.3.1.85, 2.3.1.86), encoded by CP022412_2_1114 or CP022412_2_1161 or CP022412_2_2322 or CP022412_2_421 or CP022412_2_848 or CP022412_2_980.
- NADP + D-3-Hydroxyhexanoyl-[acp] ⇌ H+ + NADPH + 3-Oxohexanoyl-[acp] in the cytosol. (3R)-3-Hydroxyhexanoyl-[acyl-carrier-protein]:NADP+ oxidoreductase (EC 2.3.1.85, 2.3.1.86), encoded by CP022412_2_1114 or CP022412_2_421 or CP022412_2_980.
- (R)-3-Hydroxyacyl-[acyl-carrier protein] ⇌ H2O + But-2-enoyl-[acyl-carrier protein] in the cytosol. 3-hydroxyacyl-[acyl-carrier-protein] dehydratase (n-C4:0) (EC 4.2.1.59), encoded by CP022412_2_1436.
- D-3-Hydroxyhexanoyl-[acp] ⇌ H2O + (2E)-Hexenoyl-[acp] in the cytosol. (3R)-3-Hydroxybutanoyl-[acyl-carrier-protein] hydro-lyase (EC 2.3.1.85, 2.3.1.86), encoded by CP022412_2_1114 or CP022412_2_1436 or CP022412_2_421 or CP022412_2_980.
- H+ + NADH + (2E)-Hexenoyl-[acp] → NAD + Hexanoyl-ACP in the cytosol. Hexanoyl-[acyl-carrier protein]:malonyl-CoA C-acyltransferase(decarboxylating, oxoacyl- and enoyl-reducing) (EC 2.3.1.85, 2.3.1.86), encoded by CP022412_2_1114 or CP022412_2_3154 or CP022412_2_421 or CP022412_2_980.
- H+ + Hexanoyl-ACP + Malonyl-acyl-carrierprotein- → CO2 + 3-oxooctanoyl-acp + ACP in the cytosol. hexanoyl-[acyl-carrier protein]:malonyl-[acyl-carrier-protein] C-acyltransferase (decarboxylating) (EC 2.3.1.85, 2.3.1.86), encoded by CP022412_2_1114 or CP022412_2_1161 or CP022412_2_2322 or CP022412_2_421 or CP022412_2_848 or CP022412_2_980.
- NADP + (R)-3-Hydroxyoctanoyl-[acyl-carrier protein] ⇌ H+ + NADPH + 3-oxooctanoyl-acp in the cytosol. (3R)-3-Hydroxyoctanoyl-[acyl-carrier-protein]:NADP+ oxidoreductase (EC 2.3.1.85, 2.3.1.86), encoded by CP022412_2_1114 or CP022412_2_421 or CP022412_2_980.
- R-3-hydroxypalmitoyl-acyl-carrierprotein- ⇌ H2O + (2E)-Hexadecenoyl-[acp] in the cytosol. (3R)-3-Hydroxypalmitoyl-[acyl-carrier-protein] hydro-lyase (EC 2.3.1.85, 2.3.1.86), encoded by CP022412_2_1114 or CP022412_2_1436 or CP022412_2_421 or CP022412_2_980.
- H+ + NADH + (2E)-Hexadecenoyl-[acp] → NAD + hexadecanoyl-acp in the cytosol. Hexadecanoyl-[acyl-carrier protein]:malonyl-CoA C-acyltransferase(decarboxylating, oxoacyl- and enoyl-reducing) (EC 2.3.1.85, 2.3.1.86), encoded by CP022412_2_1114 or CP022412_2_3154 or CP022412_2_421 or CP022412_2_980.
- H+ + NADH + (2E)-Hexadecenoyl-[acp] → NAD + Palmitoyl-ACP in the cytosol. trans hexadecenoyl-[acp] reductase (EC 1.3.1.9), encoded by CP022412_2_3154.
- H+ + Malonyl-acyl-carrierprotein- + Palmitoyl-ACP → CO2 + ACP + 3-Oxooctadecanoyl-[acyl-carrier protein] in the cytosol. 3-oxoacyl-[acyl-carrier-protein] synthase (n-C18:0) (EC 2.3.1.179, 2.3.1.41), encoded by CP022412_2_848.
- H+ + NADPH + 3-Oxooctadecanoyl-[acyl-carrier protein] ⇌ NADP + R-3-Hydroxyoctadecanoyl-acyl-carrierprotein- in the cytosol. 3-oxoacyl-[acyl-carrier-protein] reductase (n-C18:0) (EC 1.1.1.100), no gene assigned.
- R-3-Hydroxyoctadecanoyl-acyl-carrierprotein- → H2O + trans-octadec-2-enoyl-[acyl-carrier protein] in the cytosol. 3-hydroxyacyl-[acyl-carrier-protein] dehydratase (n-C18:0) (EC 4.2.1.59), encoded by CP022412_2_1436.
- (R)-3-Hydroxyoctanoyl-[acyl-carrier protein] → H2O + (2E)-Octenoyl-[acp] in the cytosol. (3R)-3-Hydroxybutanoyl-[acyl-carrier-protein] hydro-lyase (EC 2.3.1.85, 2.3.1.86), encoded by CP022412_2_1114 or CP022412_2_1436 or CP022412_2_421 or CP022412_2_980.
- H+ + NADH + (2E)-Octenoyl-[acp] → NAD + Octanoyl-ACP in the cytosol. Octanoyl-[acyl-carrier protein]:malonyl-CoA C-acyltransferase(decarboxylating, oxoacyl- and enoyl-reducing) (EC 2.3.1.85, 2.3.1.86), encoded by CP022412_2_1114 or CP022412_2_3154 or CP022412_2_421 or CP022412_2_980.
- H+ + Octanoyl-ACP + Malonyl-acyl-carrierprotein- → CO2 + 3-oxodecanoyl-acp + ACP in the cytosol. Octanoyl-[acyl-carrier protein]:malonyl-[acyl-carrier-protein] C-acyltransferase (decarboxylating) (EC 2.3.1.85, 2.3.1.86), encoded by CP022412_2_1114 or CP022412_2_1161 or CP022412_2_2322 or CP022412_2_421 or CP022412_2_848 or CP022412_2_980.
- H+ + NADPH + 3-oxodecanoyl-acp → NADP + (R)-3-Hydroxydecanoyl-[acyl-carrier protein] in the cytosol. (3R)-3-Hydroxydecanoyl-[acyl-carrier-protein]:NADP+ oxidoreductase (EC 2.3.1.85, 2.3.1.86), encoded by CP022412_2_1114 or CP022412_2_421 or CP022412_2_980.
- (R)-3-Hydroxydecanoyl-[acyl-carrier protein] ⇌ H2O + (2E)-Decenoyl-[acp] in the cytosol. (3R)-3-Hydroxybutanoyl-[acyl-carrier-protein] hydro-lyase (EC 2.3.1.85, 2.3.1.86), encoded by CP022412_2_1114 or CP022412_2_1436 or CP022412_2_421 or CP022412_2_980.
- H+ + NADH + (2E)-Decenoyl-[acp] → NAD + Decanoyl-ACP in the cytosol. Decanoyl-[acyl-carrier protein]:malonyl-CoA C-acyltransferase(decarboxylating, oxoacyl- and enoyl-reducing) (EC 2.3.1.85, 2.3.1.86), encoded by CP022412_2_1114 or CP022412_2_3154 or CP022412_2_421 or CP022412_2_980.
- H+ + Decanoyl-ACP + Malonyl-acyl-carrierprotein- → CO2 + 3-oxododecanoyl-acp + ACP in the cytosol. Decanoyl-[acyl-carrier protein]:malonyl-[acyl-carrier-protein] C-acyltransferase (decarboxylating) (EC 2.3.1.85, 2.3.1.86), encoded by CP022412_2_1114 or CP022412_2_1161 or CP022412_2_2322 or CP022412_2_421 or CP022412_2_848 or CP022412_2_980.
- NADP + D-3-Hydroxydodecanoyl-[acp] ⇌ H+ + NADPH + 3-oxododecanoyl-acp in the cytosol. (3R)-3-Hydroxydodecanoyl-[acyl-carrier-protein]:NADP+ oxidoreductase (EC 2.3.1.85, 2.3.1.86), encoded by CP022412_2_1114 or CP022412_2_421 or CP022412_2_980.
- HMA ⇌ H2O + (2E)-Tetradecenoyl-[acp] in the cytosol. (3R)-3-Hydroxypalmitoyl-[acyl-carrier-protein] hydro-lyase (EC 2.3.1.85, 2.3.1.86), encoded by CP022412_2_1114 or CP022412_2_1436 or CP022412_2_421 or CP022412_2_980.
- H+ + NADH + (2E)-Tetradecenoyl-[acp] → NAD + Myristoyl-ACP in the cytosol. Tetradecanoyl-[acyl-carrier protein]:malonyl-CoA C-acyltransferase(decarboxylating, oxoacyl- and enoyl-reducing) (EC 2.3.1.85, 2.3.1.86), encoded by CP022412_2_1114 or CP022412_2_3154 or CP022412_2_421 or CP022412_2_980.
- H+ + Myristoyl-ACP + Malonyl-acyl-carrierprotein- → CO2 + 3-oxohexadecanoyl-acp + ACP in the cytosol. Tetradecanoyl-[acyl-carrier protein]:malonyl-[acyl-carrier-protein] C-acyltransferase (decarboxylating) (EC 2.3.1.85, 2.3.1.86), encoded by CP022412_2_1114 or CP022412_2_1161 or CP022412_2_2322 or CP022412_2_421 or CP022412_2_848 or CP022412_2_980.
- NADP + R-3-hydroxypalmitoyl-acyl-carrierprotein- ⇌ H+ + NADPH + 3-oxohexadecanoyl-acp in the cytosol. (3R)-3-Hydroxypalmitoyl-[acyl-carrier-protein]:NADP+ oxidoreductase (EC 2.3.1.85, 2.3.1.86), encoded by CP022412_2_1114 or CP022412_2_421 or CP022412_2_980.
- H+ + NADPH + 4-methyl-3-oxo-hexanoyl-ACP ⇌ NADP + 4-methyl-3-hydroxy-hexanoyl-ACP in the cytosol. 4-methyl-3-oxo-hexanoyl-ACP:NADP+ oxidoreductase (EC 1.1.1.100), no gene assigned.
- H+ + NADPH + 6-methyl-3-oxo-octanoyl-ACP ⇌ NADP + 6-methyl-3-hydroxy-octanoyl-ACP in the cytosol. 6-methyl-3-oxo-octanoyl-ACP:NADP+ oxidoreductase (EC 1.1.1.100), no gene assigned.
- H+ + NADPH + 8-methyl-3-oxo-decanoyl-ACP ⇌ NADP + 8-methyl-3-hydroxy-decanoyl-ACP in the cytosol. 8-methyl-3-oxo-decanoyl-ACP:NADP+ oxidoreductase (EC 1.1.1.100), no gene assigned.
- H+ + NADPH + 10-methyl-3-oxo-dodecanoyl-ACP ⇌ NADP + 10-methyl-3-hydroxy-dodecanoyl-ACP in the cytosol. 10-methyl-3-oxo-dodecanoyl-ACP:NADP+ oxidoreductase (EC 1.1.1.100), no gene assigned.
- H+ + NADPH + 12-methyl-3-oxo-tetra-decanoyl-ACP ⇌ NADP + 12-methyl-3-hydroxy-tetra-decanoyl-ACP in the cytosol. 12-methyl-3-oxo-tetra-decanoyl-ACP:NADP+ oxidoreductase (EC 1.1.1.100), no gene assigned.
- H+ + NADPH + 14-methyl-3-oxo-hexa-decanoyl-ACP ⇌ NADP + 14-methyl-3-hydroxy-hexa-decanoyl-ACP in the cytosol. 14-methyl-3-oxo-hexa-decanoyl-ACP:NADP+ oxidoreductase (EC 1.1.1.100), no gene assigned.
- H+ + NADPH + 5-methyl-3-oxo-hexanoyl-ACP ⇌ NADP + 5-methyl-3-hydroxy-hexanoyl-ACP in the cytosol. 5-methyl-3-oxo-hexanoyl-ACP:NADP+ oxidoreductase (EC 1.1.1.100), no gene assigned.
- H+ + NADPH + 7-methyl-3-oxo-octanoyl-ACP ⇌ NADP + 7-methyl-3-hydroxy-octanoyl-ACP in the cytosol. 7-methyl-3-oxo-octanoyl-ACP:NADP+ oxidoreductase (EC 1.1.1.100), no gene assigned.
- H+ + NADPH + 9-methyl-3-oxo-decanoyl-ACP ⇌ NADP + 9-methyl-3-hydroxy-decanoyl-ACP in the cytosol. 9-methyl-3-oxo-decanoyl-ACP:NADP+ oxidoreductase (EC 1.1.1.100), no gene assigned.
- H+ + NADPH + 11-methyl-3-oxo-dodecanoyl-ACP ⇌ NADP + 11-methyl-3-hydroxy-dodecanoyl-ACP in the cytosol. 11-methyl-3-oxo-dodecanoyl-ACP:NADP+ oxidoreductase (EC 1.1.1.100), no gene assigned.
- H+ + NADPH + 13-methyl-3-oxo-tetra-decanoyl-ACP ⇌ NADP + 13-methyl-3-hydroxy-tetra-decanoyl-ACP in the cytosol. 13-methyl-3-oxo-tetra-decanoyl-ACP:NADP+ oxidoreductase (EC 1.1.1.100), no gene assigned.
- H+ + NADPH + 15-methyl-3-oxo-hexa-decanoyl-ACP ⇌ NADP + 15-methyl-3-hydroxy-hexa-decanoyl-ACP in the cytosol. 15-methyl-3-oxo-hexa-decanoyl-ACP:NADP+ oxidoreductase (EC 1.1.1.100), no gene assigned.
- H+ + NADPH + 4-methyl-3-oxo-pentanoyl-ACP ⇌ NADP + 4-methyl-3-hydroxy-pentanoyl-ACP in the cytosol. 4-methyl-3-oxo-pentanoyl-ACP:NADP+ oxidoreductase (EC 1.1.1.100), no gene assigned.
- H+ + NADPH + 6-methyl-3-oxo-heptanoyl-ACP ⇌ NADP + 6-methyl-3-hydroxy-heptanoyl-ACP in the cytosol. 6-methyl-3-oxo-heptanoyl-ACP:NADP+ oxidoreductase (EC 1.1.1.100), no gene assigned.
- H+ + NADPH + 8-methyl-3-oxo-nonanoyl-ACP ⇌ NADP + 8-methyl-3-hydroxy-nonanoyl-ACP in the cytosol. 8-methyl-3-oxo-nonanoyl-ACP:NADP+ oxidoreductase (EC 1.1.1.100), no gene assigned.
- H+ + NADPH + 10-methyl-3-oxo-undecanoyl-ACP ⇌ NADP + 10-methyl-3-hydroxy-undecanoyl-ACP in the cytosol. 10-methyl-3-oxo-undecanoyl-ACP:NADP+ oxidoreductase (EC 1.1.1.100), no gene assigned.
- H+ + NADPH + 12-methyl-3-oxo-tridecanoyl-ACP ⇌ NADP + 12-methyl-3-hydroxy-tridecanoyl-ACP in the cytosol. 12-methyl-3-oxo-tridecanoyl-ACP:NADP+ oxidoreductase (EC 1.1.1.100), no gene assigned.
- H+ + NADPH + 14-methyl-3-oxo-pentadecanoyl-ACP ⇌ NADP + 14-methyl-3-hydroxy-pentadecanoyl-ACP in the cytosol. 14-methyl-3-oxo-pentadecanoyl-ACP:NADP+ oxidoreductase (EC 1.1.1.100), no gene assigned.
- H+ + NADPH + 3-Oxooctodecanoyl-ACP ⇌ NADP + 3-Hydroxyoctodecanoyl-ACP in the cytosol. 3-Hydroxyoctodecanoyl-ACP:NADP+ oxidoreductase (EC 1.1.1.100), no gene assigned.
- H+ + NADH + trans-2,3-Dehydroacyl-[acyl-carrier protein] → NAD + Acyl-[acyl-carrier protein] in the cytosol. acyl-[acyl-carrier-protein]:NAD+ oxidoreductase (EC 1.3.1.9), encoded by CP022412_2_3154.
- R-3-hydroxypalmitoyl-acyl-carrierprotein- ⇌ H2O + 2-Hexadecenoyl-[acyl-carrier protein] in the cytosol. (3R)-3-Hydroxypalmitoyl-[acyl-carrier protein] hydro-lyase (EC 4.2.1.59), encoded by CP022412_2_1436.
- H+ + NADH + (2E)-Octadecenoyl-[acp] → NAD + Stearoyl-[acyl-carrier protein] in the cytosol. rxn07579 (EC 1.3.1.9), encoded by CP022412_2_3154.
- H+ + Malonyl-acyl-carrierprotein- + cis-dec-3-enoyl-[acyl-carrier protein] → CO2 + ACP + 3-oxo-cis-dodec-5-enoyl-[acyl-carrier protein] in the cytosol. 3-oxoacyl-[acyl-carrier-protein] synthase (n-C12:1) (EC 2.3.1.179, 2.3.1.41), encoded by CP022412_2_848.
- H+ + NADPH + 3-oxo-cis-dodec-5-enoyl-[acyl-carrier protein] ⇌ NADP + (R)-3-hydroxy-cis-dodec-5-enoyl-[acyl-carrier protein] in the cytosol. 3-oxoacyl-[acyl-carrier-protein] reductase (n-C12:1) (EC 1.1.1.100), no gene assigned.
- (R)-3-hydroxy-cis-dodec-5-enoyl-[acyl-carrier protein] → H2O + trans-3-cis-5-dodecenoyl-[acyl-carrier protein] in the cytosol. 3-hydroxyacyl-[acyl-carrier-protein] dehydratase (n-C12:1) (EC 4.2.1.59), encoded by CP022412_2_1436.
- H+ + NADH + trans-3-cis-5-dodecenoyl-[acyl-carrier protein] ⇌ NAD + cis-dodec-5-enoyl-[acyl-carrier protein] in the cytosol. enoyl-[acyl-carrier-protein] reductase (NADH) (n-C12:1) (EC 1.3.1.9), encoded by CP022412_2_3154.
- H+ + Malonyl-acyl-carrierprotein- + cis-dodec-5-enoyl-[acyl-carrier protein] → CO2 + ACP + 3-oxo-cis-myristol-7-eoyl-[acyl-carrier protein] in the cytosol. 3-oxoacyl-[acyl-carrier-protein] synthase (n-C14:1) (EC 2.3.1.179, 2.3.1.41), encoded by CP022412_2_848.
- H+ + NADPH + 3-oxo-cis-myristol-7-eoyl-[acyl-carrier protein] ⇌ NADP + (R)-3-hydroxy-cis-myristol-7-eoyl-[acyl-carrier protein] in the cytosol. 3-oxoacyl-[acyl-carrier-protein] reductase (n-C14:1) (EC 1.1.1.100), no gene assigned.
- (R)-3-hydroxy-cis-myristol-7-eoyl-[acyl-carrier protein] → H2O + trans-3-cis-7-myristoleoyl-[acyl-carrier protein] in the cytosol. 3-hydroxyacyl-[acyl-carrier-protein] dehydratase (n-C14:1) (EC 4.2.1.59), encoded by CP022412_2_1436.
- H+ + NADH + trans-3-cis-7-myristoleoyl-[acyl-carrier protein] ⇌ NAD + Tetradecenoyl-ACP in the cytosol. enoyl-[acyl-carrier-protein] reductase (NADH) (n-C14:1) (EC 1.3.1.9), encoded by CP022412_2_3154.
- H+ + Malonyl-acyl-carrierprotein- + Tetradecenoyl-ACP → CO2 + ACP + 3-oxo-cis-palm-9-eoyl-[acyl-carrier protein] in the cytosol. 3-oxoacyl-[acyl-carrier-protein] synthase (n-C16:1) (EC 2.3.1.179, 2.3.1.41), encoded by CP022412_2_848.
- H+ + NADPH + 3-oxo-cis-palm-9-eoyl-[acyl-carrier protein] ⇌ NADP + (R)-3-hydroxy-cis-palm-9-eoyl-[acyl-carrier protein] in the cytosol. 3-oxoacyl-[acyl-carrier-protein] reductase (n-C16:1) (EC 1.1.1.100), no gene assigned.
- (R)-3-hydroxy-cis-palm-9-eoyl-[acyl-carrier protein] → H2O + trans-3-cis-9-palmitoleoyl-[acyl-carrier protein] in the cytosol. 3-hydroxyacyl-[acyl-carrier-protein] dehydratase (n-C16:1) (EC 4.2.1.59), encoded by CP022412_2_1436.
- H+ + NADH + trans-3-cis-9-palmitoleoyl-[acyl-carrier protein] ⇌ NAD + Hexadecenoyl-ACP in the cytosol. enoyl-[acyl-carrier-protein] reductase (NADH) (n-C16:1) (EC 1.3.1.9), encoded by CP022412_2_3154.
- H+ + Malonyl-acyl-carrierprotein- + Hexadecenoyl-ACP → CO2 + ACP + 3-oxo-cis-vacc-11-enoyl-[acyl-carrier protein] in the cytosol. 3-oxoacyl-[acyl-carrier-protein] synthase (n-C18:1) (EC 2.3.1.179, 2.3.1.41), encoded by CP022412_2_848.
- H+ + NADPH + 3-oxo-cis-vacc-11-enoyl-[acyl-carrier protein] ⇌ NADP + (R)-3-hydroxy-cis-vacc-11-enoyl-[acyl-carrier protein] in the cytosol. 3-oxoacyl-[acyl-carrier-protein] reductase (n-C18:1) (EC 1.1.1.100), no gene assigned.
- (R)-3-hydroxy-cis-vacc-11-enoyl-[acyl-carrier protein] → H2O + trans-3-cis-11-vacceoyl-[acyl-carrier protein] in the cytosol. 3-hydroxyacyl-[acyl-carrier-protein] dehydratase (n-C18:1) (EC 4.2.1.59), encoded by CP022412_2_1436.
- H+ + NADH + trans-3-cis-11-vacceoyl-[acyl-carrier protein] ⇌ NAD + Octadecenoyl-ACP in the cytosol. enoyl-[acyl-carrier-protein] reductase (NADH) (n-C18:1) (EC 1.3.1.9), encoded by CP022412_2_3154.
- H+ + Acetyl-CoA + Malonyl-acyl-carrierprotein- → CO2 + CoA + Acetoacetyl-ACP in the cytosol. beta-ketoacyl-ACP synthase (2) (EC 2.3.1.180), encoded by CP022412_2_1161 or CP022412_2_2322.
- 12 H+ + 8 NADPH + 4 Malonyl-acyl-carrierprotein- + Iso-C6:0 ACP → 4 CO2 + 4 H2O + 8 NADP + 4 ACP + Iso-C14:0 ACP in the cytosol. b-ketoacyl synthetase (Iso-C14:0) (EC 2.3.1.179, 2.3.1.41), encoded by CP022412_2_848.
- 12 H+ + 8 NADPH + 4 Malonyl-acyl-carrierprotein- + Iso-C7:0 ACP → 4 CO2 + 4 H2O + 8 NADP + 4 ACP + iso-C15:0 ACP in the cytosol. b-ketoacyl synthetase (Iso-C15:0) (EC 2.3.1.179, 2.3.1.41), encoded by CP022412_2_848.
- 15 H+ + 10 NADPH + 5 Malonyl-acyl-carrierprotein- + Fatty Acid (n-C5:0 ACP) → 5 CO2 + 5 H2O + 10 NADP + 5 ACP + pentadecanoyl-ACP (n-C15:0ACP) in the cytosol. b-ketoacyl synthetase (C15:0) (EC 2.3.1.179, 2.3.1.41), encoded by CP022412_2_848.
- 15 H+ + 10 NADPH + 5 Malonyl-acyl-carrierprotein- + Iso-C6:0 ACP → 5 CO2 + 5 H2O + 10 NADP + 5 ACP + Iso-C16:0 ACP in the cytosol. b-ketoacyl synthetase (Iso-C16:0) (EC 2.3.1.179, 2.3.1.41), encoded by CP022412_2_848.
- 18 H+ + 12 NADPH + 6 Malonyl-acyl-carrierprotein- + Fatty Acid (n-C5:0 ACP) → 6 CO2 + 6 H2O + 12 NADP + 6 ACP + heptadecanoyl-ACP (n-C17:0ACP) in the cytosol. b-ketoacyl synthetase (C17:0) (EC 2.3.1.179, 2.3.1.41), encoded by CP022412_2_848.